Biosynthesis of vancomycin group antibiotics in Brucella suis VBI22
Subsystem of Path2Models BMID000000140389, a genome-scale metabolic model of Brucella suis VBI22. It holds 1 reaction and 2 genes.
The model assigns no subsystems; reactions are grouped by the KEGG pathway of their KEGG reaction, so a group may be only a fragment of its pathway. Arrows are two-way because the pipeline did not curate directions.

reaction | equation | compartment | EC | gene rule | PMID
MNXR5009_i: dTDPglucose 4,6-hydro-lyase | H2O + dTDP-4-dehydro-6-deoxy-alpha-D-glucose <-> dTDP-alpha-D-glucose | intracellular | 4.2.1.46 | BSVBI22_B0536 or BSVBI22_B0844 | -

Genes: BSVBI22_B0536, BSVBI22_B0844